Lactobacillus plantarum strain Nizo2262 (Tjmoutinho/Lactobacillus): One carbon pool by folate
Organism: Lactiplantibacillus plantarum
11 reactions and 7 genes.
The model file names no subsystems; reactions are grouped by the subsystem or pathway that their identifiers have in BiGG, VMH, KEGG or MetaCyc, so a group may be only a fragment of its pathway.

reaction | equation | compartment | EC | gene rule | PMID
rxn00910_c: 5-methyltetrahydrofolate:NADP+ oxidoreductase | NADP + 5-Methyltetrahydrofolate <-> NADPH + H+ + 5-10-Methylenetetrahydrofolate | cytosol | 1.5.1.20 | 1590_._236_._peg_._3095 | -
rxn00907_c: 5,10-methylenetetrahydrofolate:NADP+ oxidoreductase | NADP + 5-10-Methylenetetrahydrofolate <-> NADPH + 5-10-Methenyltetrahydrofolate | cytosol | 1.5.1.5 | 1590_._236_._peg_._1377 and 1590_._236_._peg_._1377 | -
rxn01211_c: 5,10-Methenyltetrahydrofolate 5-hydrolase(decyclizing) | H2O + 5-10-Methenyltetrahydrofolate <-> H+ + 10-Formyltetrahydrofolate | cytosol | 3.5.4.9 | 1590_._236_._peg_._1213 or (1590_._236_._peg_._1377 and 1590_._236_._peg_._1377) | -
rxn00690_c: Formate:tetrahydrofolate ligase (ADP-forming) | ATP + Formate + Tetrahydrofolate <-> ADP + Phosphate + 10-Formyltetrahydrofolate | cytosol | 6.3.4.3 | 1590_._236_._peg_._1213 | -
rxn03005_c: rxn03005 | 2 H+ + Tetrahydrofolate + N-Formyl-GAR <-> H2O + 5-10-Methenyltetrahydrofolate + GAR | cytosol | 2.1.2.2 | 1590_._236_._peg_._1858 | -
rxn01652_c: S-Aminomethyldihydrolipoylprotein:(6S)-tetrahydrofolate aminomethyltransferase (ammonia-forming) | H2O + 5-10-Methenyltetrahydrofolate <-> H+ + 5-Formyltetrahydrofolate | cytosol | 2.1.2.10 | 1590_._236_._peg_._1858 | -
rxn02283_c: 5-Formyltetrahydrofolate:L-glutamate N-formiminotransferase | L-Glutamate + 5-Formyltetrahydrofolate <-> H+ + Tetrahydrofolate + N-Formyl-L-glutamate | cytosol | 2.1.2.5 | 1590_._236_._peg_._1361 | -
rxn00686_c: 5,6,7,8-Tetrahydrofolate:NADP+ oxidoreductase | NADP + Tetrahydrofolate <-> NADPH + H+ + Dihydrofolate | cytosol | 1.5.1.3 | 1590_._236_._peg_._1135 | -
rxn01602_c: Dihydrofolate:NADP+ oxidoreductase | NADP + Dihydrofolate <-> NADPH + H+ + Folate | cytosol | 1.5.1.3 | 1590_._236_._peg_._1135 | -
rxn01653_c: 5-Formyltetrahydrofolate cyclo-ligase (ADP-forming) | ATP + 5-Formyltetrahydrofolate -> ADP + Phosphate + 5-10-Methenyltetrahydrofolate | cytosol | 6.3.3.2 | 1590_._236_._peg_._1403 | -
rxn04954_c: 5-methyltetrahydrofolate:NAD+ oxidoreductase | NAD + 5-Methyltetrahydrofolate <-> NADH + H+ + 5-10-Methylenetetrahydrofolate | cytosol | 1.5.1.20 | 1590_._236_._peg_._3095 | -

Genes: 1590_._236_._peg_._3095, 1590_._236_._peg_._1377, 1590_._236_._peg_._1361, 1590_._236_._peg_._1213, 1590_._236_._peg_._1403, 1590_._236_._peg_._1858, 1590_._236_._peg_._1135